iCTH754 (maranasgroup/iCTH669): Reactions with no subsystem
Organism: an organism or community that the file does not name
64 reactions and 118 genes.

- 2 Hydroxyethyl ThPP c + Pyruvate_c → ALCTT_c + TPP_c in the cytosol. 2-Acetolactate pyruvate-lyase (carboxylating) (EC 2.2.1.6), encoded by CLO1313_RS00530_CDS_1 or CLO1313_RS00535_CDS_1 or CLO1313_RS01575_CDS_1.
- ATP_c + 2 CTP_c + cpd28576_c → 3 PPi_c + cpd28600_c in the cytosol. CTP,CTP,ATP:tRNA cytidylyl,cytidylyl,adenylyltransferase (EC 2.7.7.72), encoded by CLO1313_RS04405_CDS_1 or CLO1313_RS07765_CDS_1.
- 0.745271 K plus c + 0.107341 Mg_c + 0.0036403 Iron (Fe3+) + 0.00338162 Ca2 plus c + 0.0151798 Phosphate_c + 0.000968343 PPi_c + 0.0173092 NAD_c + 0.00499027 AMP_c + 0.0031965 ATP_c + 0.00274462 ADP_c + 0.00109578 CMP_c + 0.00100075 NADP_c + 0.000578699 CTP_c + 0.000564103 GMP_c + 0.000462947 GTP_c + 0.000277048 CDP_c + 0.000224862 NADPH_c + 0.000209928 GTP_c + 0.00364719 glycerol teichoic acid unlinked unsubstituted + 0.00236238 Alanyl-glycerol teichoic acid + 0.00183095 glycerol teichoic acid unlinked glucose substituted + 0.00314474 minor teichoic acid (tcam, acetylgalactosamine glucose phosphate) → biomass sub-pseudometabolite, all other components in the cytosol. C. therm biomass objective function for cellulose grown cultures, other components, encoded by CLO1313_RS07070_CDS_1 or CLO1313_RS14510_CDS_1 or CLO1313_RS03210_CDS_1 or CLO1313_RS09150_CDS_1 or CLO1313_RS09045_CDS_1 or CLO1313_RS02665_CDS_1 or CLO1313_RS11155_CDS_1 or CLO1313_RS09915_CDS_1 or CLO1313_RS11090_CDS_1 or CLO1313_RS08010_CDS_1 or CLO1313_RS15440_CDS_1 or CLO1313_RS08090_CDS_1 or CLO1313_RS07205_CDS_1 or CLO1313_RS04370_CDS_1 or CLO1313_RS13955_CDS_1 or CLO1313_RS07470_CDS_1 or CLO1313_RS02020_CDS_1 or CLO1313_RS07515_CDS_1 or CLO1313_RS03220_CDS_1 or CLO1313_RS09910_CDS_1 or CLO1313_RS02025_CDS_1 or CLO1313_RS08560_CDS_1 or CLO1313_RS08595_CDS_1 or CLO1313_RS09145_CDS_1 or CLO1313_RS10235_CDS_1 or CLO1313_RS12825_CDS_1 or CLO1313_RS09890_CDS_1 or CLO1313_RS04360_CDS_1 or CLO1313_RS13380_CDS_1 or CLO1313_RS09185_CDS_1 or CLO1313_RS02085_CDS_1 or CLO1313_RS08380_CDS_1 or CLO1313_RS08095_CDS_1 or CLO1313_RS07080_CDS_1 or CLO1313_RS01785_CDS_1 or CLO1313_RS00705_CDS_1 or CLO1313_RS00915_CDS_1 or CLO1313_RS01780_CDS_1 or CLO1313_RS02010_CDS_1 or CLO1313_RS02120_CDS_1 or CLO1313_RS02200_CDS_1 or CLO1313_RS03545_CDS_1 or CLO1313_RS06605_CDS_1 or CLO1313_RS06630_CDS_1 or CLO1313_RS07895_CDS_1 or CLO1313_RS08015_CDS_1 or CLO1313_RS09035_CDS_1 or CLO1313_RS09190_CDS_1 or CLO1313_RS09635_CDS_1 or CLO1313_RS09905_CDS_1 or CLO1313_RS09925_CDS_1 or CLO1313_RS10065_CDS_1 or CLO1313_RS10750_CDS_1 or CLO1313_RS11010_CDS_1 or CLO1313_RS11085_CDS_1 or CLO1313_RS11345_CDS_1 or CLO1313_RS12460_CDS_1 or CLO1313_RS13020_CDS_1 or CLO1313_RS13665_CDS_1 or CLO1313_RS14110_CDS_1 or CLO1313_RS14190_CDS_1 or CLO1313_RS14195_CDS_1 or CLO1313_RS14250_CDS_1 or CLO1313_RS14345_CDS_1 or CLO1313_RS14960_CDS_1.
- biomass sub-pseudometabolite, all other components + biomass sub-pseudometabolite, glycogen component + biomass sub-pseudometabolite, lipid component + biomass sub-pseudometabolite, neucleic acid component + biomass sub-pseudometabolite, protein component + 42.3823 H2O_c + 42.4457 ATP_c → 42.3796 ADP_c + 42.3823 H plus c + 42.3673 Phosphate_c + 0.241578 PPi_c + biomass pseudometabolite in the cytosol. C. therm biomass objective function for cellulose grown cultures, encoded by CLO1313_RS07070_CDS_1 or CLO1313_RS14510_CDS_1 or CLO1313_RS03210_CDS_1 or CLO1313_RS09150_CDS_1 or CLO1313_RS09045_CDS_1 or CLO1313_RS02665_CDS_1 or CLO1313_RS11155_CDS_1 or CLO1313_RS09915_CDS_1 or CLO1313_RS11090_CDS_1 or CLO1313_RS08010_CDS_1 or CLO1313_RS15440_CDS_1 or CLO1313_RS08090_CDS_1 or CLO1313_RS07205_CDS_1 or CLO1313_RS04370_CDS_1 or CLO1313_RS13955_CDS_1 or CLO1313_RS07470_CDS_1 or CLO1313_RS02020_CDS_1 or CLO1313_RS07515_CDS_1 or CLO1313_RS03220_CDS_1 or CLO1313_RS09910_CDS_1 or CLO1313_RS02025_CDS_1 or CLO1313_RS08560_CDS_1 or CLO1313_RS08595_CDS_1 or CLO1313_RS09145_CDS_1 or CLO1313_RS10235_CDS_1 or CLO1313_RS12825_CDS_1 or CLO1313_RS09890_CDS_1 or CLO1313_RS04360_CDS_1 or CLO1313_RS13380_CDS_1 or CLO1313_RS09185_CDS_1 or CLO1313_RS02085_CDS_1 or CLO1313_RS08380_CDS_1 or CLO1313_RS08095_CDS_1 or CLO1313_RS07080_CDS_1 or CLO1313_RS01785_CDS_1 or CLO1313_RS00705_CDS_1 or CLO1313_RS00915_CDS_1 or CLO1313_RS01780_CDS_1 or CLO1313_RS02010_CDS_1 or CLO1313_RS02120_CDS_1 or CLO1313_RS02200_CDS_1 or CLO1313_RS03545_CDS_1 or CLO1313_RS06605_CDS_1 or CLO1313_RS06630_CDS_1 or CLO1313_RS07895_CDS_1 or CLO1313_RS08015_CDS_1 or CLO1313_RS09035_CDS_1 or CLO1313_RS09190_CDS_1 or CLO1313_RS09635_CDS_1 or CLO1313_RS09905_CDS_1 or CLO1313_RS09925_CDS_1 or CLO1313_RS10065_CDS_1 or CLO1313_RS10750_CDS_1 or CLO1313_RS11010_CDS_1 or CLO1313_RS11085_CDS_1 or CLO1313_RS11345_CDS_1 or CLO1313_RS12460_CDS_1 or CLO1313_RS13020_CDS_1 or CLO1313_RS13665_CDS_1 or CLO1313_RS14110_CDS_1 or CLO1313_RS14190_CDS_1 or CLO1313_RS14195_CDS_1 or CLO1313_RS14250_CDS_1 or CLO1313_RS14345_CDS_1 or CLO1313_RS14960_CDS_1.
- Acetyl CoA c + H plus c + NADPH_c → Acetaldehyde_c + CoA_c + NADP_c in the cytosol. Acetaldehyde dehydrogenase (acetylating), NADPH-using, encoded by CLO1313_RS09095_CDS_1 or CLO1313_RS14795_CDS_1.
- Hydracrylic acid c + ATP_c + CoA_c → 3 Hydroxypropanoyl CoA c + ADP_c + Phosphate_c in the cytosol. 3-hydroxypropionyl-CoA synthetase (ADP-forming) (EC 3.1.2.4, 6.2.1.-), encoded by CLO1313_RS10635_CDS_1 or CLO1313_RS10090_CDS_1 or CLO1313_RS03505_CDS_1 or CLO1313_RS13085_CDS_1.
- Cellohexaose_c + Phosphate_c → Cellopentaose_c + Glucose 1 phosphate c in the cytosol. cellodextrin phosphorylase, cellohexaose cleaving (EC 2.4.1.49), encoded by CLO1313_RS09440_CDS_1.
- Cellopentaose_c + Phosphate_c → Cellotetraose_c + Glucose 1 phosphate c in the cytosol. cellodextrin phosphorylase, cellopentaose cleaving (EC 2.4.1.49), encoded by CLO1313_RS09440_CDS_1.
- Cellotetraose_c + Phosphate_c → Cellotriose_c + Glucose 1 phosphate c in the cytosol. cellodextrin phosphorylase, cellotetraose cleaving (EC 2.4.1.49), encoded by CLO1313_RS09440_CDS_1.
- Cellotriose_c + Phosphate_c → CELB_c + Glucose 1 phosphate c in the cytosol. cellodextrin phosphorylase, cellotriose cleaving (EC 2.4.1.49), encoded by CLO1313_RS09440_CDS_1.
- acyl carrier protein (ACP) + Isovaleryl CoA c ⇌ isovaleryl ACP c + CoA_c in the cytosol. Acyl-[acyl-carrier-protein] synthetase (3-Methylbutanoyl-CoA), no gene assigned.
- 3mb2cACP + H plus c + NADH_c ⇌ isovaleryl ACP c + NAD_c in the cytosol. 3-Methylcrotonyl-[acp] reductase (EC 2.3.1.41), no gene assigned.
- isovaleryl ACP c + 11 H plus c + 4 Malonyl acyl carrierprotein c + 8 NADPH_c ⇌ 5 acyl carrier protein (ACP) + branchc13fa_c + 4 CO2_c + 3 H2O_c + 8 NADP_c in the cytosol. Branched chain C13 fatty acid synthesis (EC 2.3.1.41), no gene assigned.
- Dimethylacryloyl CoA c + acyl carrier protein (ACP) ⇌ 3mb2cACP + CoA_c in the cytosol. 3-Methylcrotonyl-CoA: ACP transacylase, no gene assigned.
- isovaleryl ACP c + 17 H plus c + 6 Malonyl acyl carrierprotein c + 12 NADPH_c ⇌ 7 acyl carrier protein (ACP) + branchc17fa_c + 6 CO2_c + 5 H2O_c + 12 NADP_c in the cytosol. Branched chain C17 fatty acid synthesis (EC 2.3.1.41), no gene assigned.
- 0.022 branchc13fa_c + 0.133 branchc17fa_c + 0.051 Decanoyl ACP c + Glycerol 3 phosphate c + 0.553 hexadecanoyl acp c + 0.062 Stearoyl acyl carrier protein c + 0.054 Myristoyl ACP c + 0.125 2E Hexadecenoyl acp c ⇌ 0.001 cpd11424_c + 0.845 acyl carrier protein (ACP) in the cytosol. Monoacyl Glyceride synthesis (EC 2.3.1.15), no gene assigned.
- 0.001 cpd11424_c + 0.022 branchc13fa_c + 0.133 branchc17fa_c + 0.051 Decanoyl ACP c + 0.553 hexadecanoyl acp c + 0.062 Stearoyl acyl carrier protein c + 0.054 Myristoyl ACP c + 0.125 2E Hexadecenoyl acp c ⇌ 0.845 acyl carrier protein (ACP) + 0.001 cpd11422_c in the cytosol. Diacyl Glyceride synthesis (EC 2.3.1.15), no gene assigned.
- H2O_c + 0.001 cpd11422_c → 0.001 1 2 Diacyl sn glycerol c + H plus c + Phosphate_c in the cytosol. DAGP Phosphatase (EC 3.1.3.4), encoded by GenBank_Protein__tyrosine__phosphatase_1367 or GenBank_Protein__tyrosine__phosphatase_2654.
- 0.001 1 2 Diacyl sn glycerol c + 2 UDP glucose c ⇌ 0.001 diglucosyl-1,2 diacylglycerol + 2 H plus c + 2 UDP_c in the cytosol. Glucosyl DAG synthesis, no gene assigned.
- 1.7612e-06 d-alanine substituted lipoteichoic acid + 6.67376e-07 glucose substituted lipoteichoic acid + 5.97531e-07 n-acetyl-d-glucosamine substituted lipoteichoic acid + 1.42783e-06 unsubstituted lipoteichoic acid + 8.51125e-06 monoglucosyldiglycerol + 1.10265e-05 diglucosyl-1,2 diacylglycerol + 6.63594e-06 triglucosyl-1,2 diacylglycerol + 1.07945e-06 Cardiolipin_c + 1.75568e-05 Phosphatidylglycerol_c + 2.13728e-06 3-O-L-Lysyl-1-O-phosphatidylglycerol + 5.58212e-05 phosphatidylethanolamine → biomass sub-pseudometabolite, lipid component in the cytosol. C. therm biomass objective function for cellulose grown cultures, lipid content, encoded by CLO1313_RS07070_CDS_1 or CLO1313_RS14510_CDS_1 or CLO1313_RS03210_CDS_1 or CLO1313_RS09150_CDS_1 or CLO1313_RS09045_CDS_1 or CLO1313_RS02665_CDS_1 or CLO1313_RS11155_CDS_1 or CLO1313_RS09915_CDS_1 or CLO1313_RS11090_CDS_1 or CLO1313_RS08010_CDS_1 or CLO1313_RS15440_CDS_1 or CLO1313_RS08090_CDS_1 or CLO1313_RS07205_CDS_1 or CLO1313_RS04370_CDS_1 or CLO1313_RS13955_CDS_1 or CLO1313_RS07470_CDS_1 or CLO1313_RS02020_CDS_1 or CLO1313_RS07515_CDS_1 or CLO1313_RS03220_CDS_1 or CLO1313_RS09910_CDS_1 or CLO1313_RS02025_CDS_1 or CLO1313_RS08560_CDS_1 or CLO1313_RS08595_CDS_1 or CLO1313_RS09145_CDS_1 or CLO1313_RS10235_CDS_1 or CLO1313_RS12825_CDS_1 or CLO1313_RS09890_CDS_1 or CLO1313_RS04360_CDS_1 or CLO1313_RS13380_CDS_1 or CLO1313_RS09185_CDS_1 or CLO1313_RS02085_CDS_1 or CLO1313_RS08380_CDS_1 or CLO1313_RS08095_CDS_1 or CLO1313_RS07080_CDS_1 or CLO1313_RS01785_CDS_1 or CLO1313_RS00705_CDS_1 or CLO1313_RS00915_CDS_1 or CLO1313_RS01780_CDS_1 or CLO1313_RS02010_CDS_1 or CLO1313_RS02120_CDS_1 or CLO1313_RS02200_CDS_1 or CLO1313_RS03545_CDS_1 or CLO1313_RS06605_CDS_1 or CLO1313_RS06630_CDS_1 or CLO1313_RS07895_CDS_1 or CLO1313_RS08015_CDS_1 or CLO1313_RS09035_CDS_1 or CLO1313_RS09190_CDS_1 or CLO1313_RS09635_CDS_1 or CLO1313_RS09905_CDS_1 or CLO1313_RS09925_CDS_1 or CLO1313_RS10065_CDS_1 or CLO1313_RS10750_CDS_1 or CLO1313_RS11010_CDS_1 or CLO1313_RS11085_CDS_1 or CLO1313_RS11345_CDS_1 or CLO1313_RS12460_CDS_1 or CLO1313_RS13020_CDS_1 or CLO1313_RS13665_CDS_1 or CLO1313_RS14110_CDS_1 or CLO1313_RS14190_CDS_1 or CLO1313_RS14195_CDS_1 or CLO1313_RS14250_CDS_1 or CLO1313_RS14345_CDS_1 or CLO1313_RS14960_CDS_1.
- 24 CDPglycerol_c + 0.001 diglucosyl-1,2 diacylglycerol + 24 UDP glucose c → 24 CMP_c + 0.001 glucose substituted lipoteichoic acid + 48 H plus c + 24 UDP_c in the cytosol. Glucosyl-lipoteichoic acid synthesis, encoded by CLO1313_RS10430_CDS_1 or CLO1313_RS10995_CDS_1.
- 0.001 cpd11427_c + L Serine c ⇌ CMP_c + 2 H plus c + 0.001 L-1-phosphatidylserine in the cytosol. CDP-diacylglycerol-serine O-phosphatidyltransferase (EC 2.7.8.8), no gene assigned.
- 2 GTP_c ⇌ cdiGMP_c + 2 H plus c + 2 PPi_c in the cytosol. GTP:GTP guanylyltransferase (EC 2.7.7.65), encoded by CLO1313_RS04985_CDS_1 or CLO1313_RS14485_CDS_1 or CLO1313_RS07105_CDS_1 or CLO1313_RS12555_CDS_1 or CLO1313_RS06790_CDS_1 or CLO1313_RS09895_CDS_1 or CLO1313_RS10590_CDS_1 or CLO1313_RS10655_CDS_1.
- CTP_c + H plus c + trnacyt → 6 H2O_c + PPi_c + trnacc in the cytosol. CTP:tRNA cytidylyltransferase (EC 2.7.7.72), encoded by CLO1313_RS04405_CDS_1 or CLO1313_RS07765_CDS_1.
- 0.382549 L Alanyl tRNA c + 0.133158 L Arginyl tRNA c + 0.218144 Asn tRNAAsn c + 0.230312 L Aspartyl tRNAAsp c + 0.0516767 L Cysteinyl tRNACys c + 0.278629 L Glutamyl tRNA Glu c + 0.0938856 Gln tRNAGln c + 0.475572 Glycyl tRNAGly c + 0.0492039 L Histidyl tRNAHis c + 0.345599 L Isoleucyl tRNAIle c + 0.35252 L Leucyl tRNA c + 0.293862 L Lysine tRNA Lys c + 0.0898997 L Methionyl tRNA c + 0.137072 L Phenylalanyl tRNAPhe c + 0.157368 L Prolyl tRNAPro c + 0.307287 L Seryl tRNASer c + 0.226215 L Threonyl tRNAThr c + 0.0231846 L Tryptophanyl tRNATrp c + 0.124636 L Tyrosyl tRNATyr c + 0.324388 L Valyl tRNAVal c + 6.409 H2O_c + 6.409 ATP_c → 6.409 AMP_c + 6.409 H plus c + 6.409 PPi_c + biomass sub-pseudometabolite, protein component + 0.382549 tRNAAla_c + 0.133158 tRNAArg_c + 0.218144 tRNAAsn_c + 0.230312 tRNAAsp_c + 0.0516767 tRNACys_c + 0.278629 tRNA Glu c + 0.0938856 tRNAGln_c + 0.475572 tRNAGly_c + 0.0492039 tRNAHis_c + 0.345599 tRNAIle_c + 0.35252 tRNALeu_c + 0.293862 tRNALys_c + 0.0898997 tRNAMet_c + 0.137072 tRNAPhe_c + 0.157368 tRNAPro_c + 0.307287 tRNASer_c + 0.226215 tRNAThr_c + 0.0231846 tRNATrp_c + 0.124636 tRNATyr_c + 0.324388 tRNAVal_c in the cytosol. C. therm biomass objective function for cellulose grown cultures, protein content, encoded by CLO1313_RS07070_CDS_1 or CLO1313_RS14510_CDS_1 or CLO1313_RS03210_CDS_1 or CLO1313_RS09150_CDS_1 or CLO1313_RS09045_CDS_1 or CLO1313_RS02665_CDS_1 or CLO1313_RS11155_CDS_1 or CLO1313_RS09915_CDS_1 or CLO1313_RS11090_CDS_1 or CLO1313_RS08010_CDS_1 or CLO1313_RS15440_CDS_1 or CLO1313_RS08090_CDS_1 or CLO1313_RS07205_CDS_1 or CLO1313_RS04370_CDS_1 or CLO1313_RS13955_CDS_1 or CLO1313_RS07470_CDS_1 or CLO1313_RS02020_CDS_1 or CLO1313_RS07515_CDS_1 or CLO1313_RS03220_CDS_1 or CLO1313_RS09910_CDS_1 or CLO1313_RS02025_CDS_1 or CLO1313_RS08560_CDS_1 or CLO1313_RS08595_CDS_1 or CLO1313_RS09145_CDS_1 or CLO1313_RS10235_CDS_1 or CLO1313_RS12825_CDS_1 or CLO1313_RS09890_CDS_1 or CLO1313_RS04360_CDS_1 or CLO1313_RS13380_CDS_1 or CLO1313_RS09185_CDS_1 or CLO1313_RS02085_CDS_1 or CLO1313_RS08380_CDS_1 or CLO1313_RS08095_CDS_1 or CLO1313_RS07080_CDS_1 or CLO1313_RS01785_CDS_1 or CLO1313_RS00705_CDS_1 or CLO1313_RS00915_CDS_1 or CLO1313_RS01780_CDS_1 or CLO1313_RS02010_CDS_1 or CLO1313_RS02120_CDS_1 or CLO1313_RS02200_CDS_1 or CLO1313_RS03545_CDS_1 or CLO1313_RS06605_CDS_1 or CLO1313_RS06630_CDS_1 or CLO1313_RS07895_CDS_1 or CLO1313_RS08015_CDS_1 or CLO1313_RS09035_CDS_1 or CLO1313_RS09190_CDS_1 or CLO1313_RS09635_CDS_1 or CLO1313_RS09905_CDS_1 or CLO1313_RS09925_CDS_1 or CLO1313_RS10065_CDS_1 or CLO1313_RS10750_CDS_1 or CLO1313_RS11010_CDS_1 or CLO1313_RS11085_CDS_1 or CLO1313_RS11345_CDS_1 or CLO1313_RS12460_CDS_1 or CLO1313_RS13020_CDS_1 or CLO1313_RS13665_CDS_1 or CLO1313_RS14110_CDS_1 or CLO1313_RS14190_CDS_1 or CLO1313_RS14195_CDS_1 or CLO1313_RS14250_CDS_1 or CLO1313_RS14345_CDS_1 or CLO1313_RS14960_CDS_1.
- H plus c + NADH_c → hydrogen gas + NAD_c in the cytosol. Bidirectional [NiFe] Hydrogenase (Fe-H2)2 (EC 1.12.1.3), encoded by (GenBank_NADH__quinone_oxidoreductase,_E_subunit and GenBank_ferredoxin and GenBank_NADH_dehydrogenase_quinone and GenBank_hydrogenase,_Fe__only) or (CLO1313_RS07925_CDS_1 and CLO1313_RS11095_CDS_1 and CLO1313_RS12830_CDS_1 and CLO1313_RS12830_CDS_1 and CLO1313_RS02840_CDS_1).
- 2 Reducedferredoxin_c + 3 H plus c + NADH_c → 2 Oxidizedferredoxin_c + 2 hydrogen gas + NAD_c in the cytosol. Bifurcating Hydrogenase (EC 1.12.1.4), encoded by CLO1313_RS07925_CDS_1 and CLO1313_RS11095_CDS_1 and CLO1313_RS12830_CDS_1 and CLO1313_RS12830_CDS_1 and CLO1313_RS09060_CDS_1 and CLO1313_RS09065_CDS_1 and CLO1313_RS09070_CDS_1.
- 0.001 1 2 Diacyl sn glycerol c + 3 UDP glucose c ⇌ 3 H plus c + 0.001 triglucosyl-1,2 diacylglycerol + 3 UDP_c in the cytosol. Glucosyl DAG synthesis, no gene assigned.
- H plus c + 0.001 L-1-phosphatidylserine → CO2_c + 0.001 phosphatidylethanolamine in the cytosol. Phosphatidylserine decarboxylase, no gene assigned.
- GTP_c + Formate_c ⇌ dGTP_c + CO2_c + H2O_c in the cytosol. IMP dehydrogenase (EC 1.1.98.6), encoded by GenBank_anaerobic_ribonucleoside__triphosphate_reductase.
- ATP_c + Formate_c ⇌ dATP_c + CO2_c + H2O_c in the cytosol. IMP dehydrogenase (EC 1.1.98.6), encoded by GenBank_anaerobic_ribonucleoside__triphosphate_reductase.
- CTP_c + Formate_c ⇌ dCTP_c + CO2_c + H2O_c in the cytosol. ICTP_formate 2'-oxidoreductase (EC 1.1.98.6), encoded by GenBank_anaerobic_ribonucleoside__triphosphate_reductase.
- 0.0271401 dATP_c + 0.0161971 dCTP_c + 0.0142218 dGTP_c + 0.0279471 TTP_c + 0.0425729 CTP_c + 0.037417 GTP_c + 0.0663364 UTP_c + 0.502 H2O_c + 0.270168 ATP_c → 0.208687 AMP_c + 0.502 H plus c + 0.502 PPi_c + biomass sub-pseudometabolite, neucleic acid component in the cytosol. C. therm biomass objective function for cellulose grown cultures, neucleic acid synthesis, encoded by CLO1313_RS07070_CDS_1 or CLO1313_RS14510_CDS_1 or CLO1313_RS03210_CDS_1 or CLO1313_RS09150_CDS_1 or CLO1313_RS09045_CDS_1 or CLO1313_RS02665_CDS_1 or CLO1313_RS11155_CDS_1 or CLO1313_RS09915_CDS_1 or CLO1313_RS11090_CDS_1 or CLO1313_RS08010_CDS_1 or CLO1313_RS15440_CDS_1 or CLO1313_RS08090_CDS_1 or CLO1313_RS07205_CDS_1 or CLO1313_RS04370_CDS_1 or CLO1313_RS13955_CDS_1 or CLO1313_RS07470_CDS_1 or CLO1313_RS02020_CDS_1 or CLO1313_RS07515_CDS_1 or CLO1313_RS03220_CDS_1 or CLO1313_RS09910_CDS_1 or CLO1313_RS02025_CDS_1 or CLO1313_RS08560_CDS_1 or CLO1313_RS08595_CDS_1 or CLO1313_RS09145_CDS_1 or CLO1313_RS10235_CDS_1 or CLO1313_RS12825_CDS_1 or CLO1313_RS09890_CDS_1 or CLO1313_RS04360_CDS_1 or CLO1313_RS13380_CDS_1 or CLO1313_RS09185_CDS_1 or CLO1313_RS02085_CDS_1 or CLO1313_RS08380_CDS_1 or CLO1313_RS08095_CDS_1 or CLO1313_RS07080_CDS_1 or CLO1313_RS01785_CDS_1 or CLO1313_RS00705_CDS_1 or CLO1313_RS00915_CDS_1 or CLO1313_RS01780_CDS_1 or CLO1313_RS02010_CDS_1 or CLO1313_RS02120_CDS_1 or CLO1313_RS02200_CDS_1 or CLO1313_RS03545_CDS_1 or CLO1313_RS06605_CDS_1 or CLO1313_RS06630_CDS_1 or CLO1313_RS07895_CDS_1 or CLO1313_RS08015_CDS_1 or CLO1313_RS09035_CDS_1 or CLO1313_RS09190_CDS_1 or CLO1313_RS09635_CDS_1 or CLO1313_RS09905_CDS_1 or CLO1313_RS09925_CDS_1 or CLO1313_RS10065_CDS_1 or CLO1313_RS10750_CDS_1 or CLO1313_RS11010_CDS_1 or CLO1313_RS11085_CDS_1 or CLO1313_RS11345_CDS_1 or CLO1313_RS12460_CDS_1 or CLO1313_RS13020_CDS_1 or CLO1313_RS13665_CDS_1 or CLO1313_RS14110_CDS_1 or CLO1313_RS14190_CDS_1 or CLO1313_RS14195_CDS_1 or CLO1313_RS14250_CDS_1 or CLO1313_RS14345_CDS_1 or CLO1313_RS14960_CDS_1.
- H plus c + Isobutyryl CoA c + NADH_c → 2 methylpropanal c + CoA_c + NAD_c in the cytosol. Isobutyryl-CoA reductase (NADH) (EC 1.1.1.1, 1.2.1.57), encoded by CLO1313_RS09095_CDS_1 or CLO1313_RS14795_CDS_1.
- H plus c + Isobutyryl CoA c + NADPH_c → 2 methylpropanal c + CoA_c + NADP_c in the cytosol. Isobutyryl-CoA reductase (NADPH) (EC 1.1.1.1, 1.2.1.57), encoded by CLO1313_RS09095_CDS_1 or CLO1313_RS14795_CDS_1.
- H plus c + NADH_c + Propionyl CoA c → CoA_c + NAD_c + Propanal_c in the cytosol. Propanoyl-CoA reductase (NADH), encoded by CLO1313_RS09095_CDS_1 or CLO1313_RS14795_CDS_1.
- H plus c + NADH_c + Propanal_c → NAD_c + 1-propanol in the cytosol. Aldehyde dehydrogenase propanal NAD, encoded by CLO1313_RS09095_CDS_1.
- H plus c + NADPH_c + Propanal_c → NADP_c + 1-propanol in the cytosol. Aldehyde dehydrogenase propanal NADP, encoded by CLO1313_RS09095_CDS_1.
- H plus c + NADPH_c + Propionyl CoA c → CoA_c + NADP_c + Propanal_c in the cytosol. Propanoyl-CoA reductase (NADPH), encoded by CLO1313_RS09095_CDS_1 or CLO1313_RS14795_CDS_1.
- 2 Methylbutanal c + H plus c + NADPH_c → 2 methyl 1 butanol c + NADP_c in the cytosol. Aldehyde dehydrogenase 2 methylbutanol NADP, encoded by CLO1313_RS09095_CDS_1.
- 3 Methylbutanal c + H plus c + NADH_c → Isoamyl alcohol c + NAD_c in the cytosol. Aldehyde dehydrogenase isobutyl alcohol NAD, encoded by CLO1313_RS09095_CDS_1.
- Fumarate_c + H plus c + NADH_c → NAD_c + Succinate_c in the cytosol. succinate NAD plus oxidoreductase c, no gene assigned.
- D fructose 6 phosphate c + PPi_c → D fructose 1 6 bisphosphate c + H plus c + Phosphate_c in the cytosol. PPi:D-fructose-6-phosphate 6-phosphotransferase (EC 2.7.1.56, 2.7.1.90, 2.7.1.11), encoded by CLO1313_RS05090_CDS_1 or CLO1313_RS09485_CDS_1 or CLO1313_RS05115_CDS_1 or CLO1313_RS05100_CDS_1.
- N Acetylmuramoyl Ala c + H2O_c → N Acetylmuramate c + L Alanine c in the cytosol. N-Acetylmuramoyl-Ala amidohydrolase (EC 3.5.1.28), encoded by CLO1313_RS12060_CDS_1 or CLO1313_RS05990_CDS_1 or CLO1313_RS12550_CDS_1 or CLO1313_RS06095_CDS_1 or CLO1313_RS10375_CDS_1 or CLO1313_RS13325_CDS_1 or CLO1313_RS00245_CDS_1.
- 6 Hydroxycyclohex 1 enecarbonyl CoA c + H2O_c ⇌ 2,6-Dihydroxycyclohexane-1-carboxyl-CoA in the cytosol. rxn03881 (EC 4.2.1.-), encoded by CLO1313_RS15230_CDS_1 or CLO1313_RS01215_CDS_1 or CLO1313_RS14765_CDS_1.
- ATP_c + 6 H2O_c + trnacc → PPi_c + cpd28600_c in the cytosol. ATP:tRNA adenylyltransferase (EC 2.7.7.72), encoded by CLO1313_RS04405_CDS_1 or CLO1313_RS07765_CDS_1.
- H2O_c + 0.001 cpd11454_c → H plus c + 0.001 Phosphatidylglycerol_c + Phosphate_c in the cytosol. Phosphatidylglycerophosphatase (EC 3.1.3.27), no gene assigned.
- ATP_c + L Lysine c + 0.001 Phosphatidylglycerol_c → AMP_c + 0.001 3-O-L-Lysyl-1-O-phosphatidylglycerol + 3 H plus c + PPi_c in the cytosol. Phosphatidylglycerol Synthesis, no gene assigned.
- 24 D Alanine c + 24 ATP_c + 24 CDPglycerol_c + 0.001 diglucosyl-1,2 diacylglycerol + 24 H2O_c → 0.001 d-alanine substituted lipoteichoic acid + 24 AMP_c + 24 CMP_c + 48 H plus c + 24 PPi_c in the cytosol. Alanyl-lipoteichoic acid synthesis, encoded by CLO1313_RS10430_CDS_1 or CLO1313_RS10995_CDS_1.
- 45 D Alanine c + 45 ATP_c + 45 CDPglycerol_c + 45 H2O_c + UDP N acetylglucosamine c + UDP N acetyl D mannosamine c → Alanyl-glycerol teichoic acid + 45 AMP_c + 45 CMP_c + 134 H plus c + 45 PPi_c + UDP_c + UMP_c in the cytosol. Alanyl Teichoic Acid Synthesis, encoded by sulfatase or sulfatase.
- 45 CDPglycerol_c + H2O_c + UDP N acetylglucosamine c + UDP N acetyl D mannosamine c + 45 UDP glucose c → 45 CMP_c + glycerol teichoic acid unlinked glucose substituted + 45 H plus c + 46 UDP_c + UMP_c in the cytosol. Glucosyl Teichoic Acid Synthesis, encoded by sulfatase or sulfatase.
- 30 H2O_c + 30 UDP N acetyl D galactosamine c + 30 UDP glucose c → 30 H plus c + minor teichoic acid (tcam, acetylgalactosamine glucose phosphate) + 30 UDP_c + 30 UMP_c in the cytosol. Minor Teichoic Acid Synthesis, encoded by sulfatase or sulfatase.
- 24 CDPglycerol_c + 0.001 diglucosyl-1,2 diacylglycerol + 24 UDP N acetylglucosamine c → 0.001 n-acetyl-d-glucosamine substituted lipoteichoic acid + 24 CMP_c + 48 H plus c + 24 UDP_c in the cytosol. Glucosamino-lipoteichoic acid synthesis, encoded by CLO1313_RS10430_CDS_1 or CLO1313_RS10995_CDS_1.
- 24 CDPglycerol_c + 0.001 diglucosyl-1,2 diacylglycerol → 24 CMP_c + 24 H plus c + 0.001 unsubstituted lipoteichoic acid in the cytosol. Lipoteichoic acid synthesis, encoded by CLO1313_RS10430_CDS_1 or CLO1313_RS10995_CDS_1.
- CTP_c + 0.001 cpd11422_c → 0.001 cpd11427_c + H plus c + PPi_c in the cytosol. CDP-Diacylglycerol Synthase (EC 2.7.7.41), encoded by GenBank_phosphatidate_cytidylyltransferase.
- CTP_c + cpd28576_c → H plus c + PPi_c + trnacyt in the cytosol. CTP:tRNA cytidylyltransferase (EC 2.7.7.72), encoded by CLO1313_RS04405_CDS_1 or CLO1313_RS07765_CDS_1.
- 1 3 Bisphospho D glycerate c + GDP_c → 3 Phosphoglycerate c + GTP_c in the cytosol. GTP dependent Phosphoglycerate kinase (EC 2.7.2.10), encoded by CLO1313_RS10610_CDS_1.
- Undecaprenyl diphospho N acetylmuramoyl N acetylglucosamine L ala D glu meso 2 6 diaminopimeloyl D ala D ala c → peptidoglycan + Bactoprenyl diphosphate c in the cytosol. Peptidoglycan synthesis, no gene assigned.
- 0.102623 peptidoglycan → biomass sub-pseudometabolite, glycogen component in the cytosol. C. therm biomass objective function for cellulose grown cultures, glycogen component, encoded by CLO1313_RS07070_CDS_1 or CLO1313_RS14510_CDS_1 or CLO1313_RS03210_CDS_1 or CLO1313_RS09150_CDS_1 or CLO1313_RS09045_CDS_1 or CLO1313_RS02665_CDS_1 or CLO1313_RS11155_CDS_1 or CLO1313_RS09915_CDS_1 or CLO1313_RS11090_CDS_1 or CLO1313_RS08010_CDS_1 or CLO1313_RS15440_CDS_1 or CLO1313_RS08090_CDS_1 or CLO1313_RS07205_CDS_1 or CLO1313_RS04370_CDS_1 or CLO1313_RS13955_CDS_1 or CLO1313_RS07470_CDS_1 or CLO1313_RS02020_CDS_1 or CLO1313_RS07515_CDS_1 or CLO1313_RS03220_CDS_1 or CLO1313_RS09910_CDS_1 or CLO1313_RS02025_CDS_1 or CLO1313_RS08560_CDS_1 or CLO1313_RS08595_CDS_1 or CLO1313_RS09145_CDS_1 or CLO1313_RS10235_CDS_1 or CLO1313_RS12825_CDS_1 or CLO1313_RS09890_CDS_1 or CLO1313_RS04360_CDS_1 or CLO1313_RS13380_CDS_1 or CLO1313_RS09185_CDS_1 or CLO1313_RS02085_CDS_1 or CLO1313_RS08380_CDS_1 or CLO1313_RS08095_CDS_1 or CLO1313_RS07080_CDS_1 or CLO1313_RS01785_CDS_1 or CLO1313_RS00705_CDS_1 or CLO1313_RS00915_CDS_1 or CLO1313_RS01780_CDS_1 or CLO1313_RS02010_CDS_1 or CLO1313_RS02120_CDS_1 or CLO1313_RS02200_CDS_1 or CLO1313_RS03545_CDS_1 or CLO1313_RS06605_CDS_1 or CLO1313_RS06630_CDS_1 or CLO1313_RS07895_CDS_1 or CLO1313_RS08015_CDS_1 or CLO1313_RS09035_CDS_1 or CLO1313_RS09190_CDS_1 or CLO1313_RS09635_CDS_1 or CLO1313_RS09905_CDS_1 or CLO1313_RS09925_CDS_1 or CLO1313_RS10065_CDS_1 or CLO1313_RS10750_CDS_1 or CLO1313_RS11010_CDS_1 or CLO1313_RS11085_CDS_1 or CLO1313_RS11345_CDS_1 or CLO1313_RS12460_CDS_1 or CLO1313_RS13020_CDS_1 or CLO1313_RS13665_CDS_1 or CLO1313_RS14110_CDS_1 or CLO1313_RS14190_CDS_1 or CLO1313_RS14195_CDS_1 or CLO1313_RS14250_CDS_1 or CLO1313_RS14345_CDS_1 or CLO1313_RS14960_CDS_1.
- 45 CDPglycerol_c + UDP N acetylglucosamine c + UDP N acetyl D mannosamine c → 45 CMP_c + glycerol teichoic acid unlinked unsubstituted + 45 H plus c + UDP_c + UMP_c in the cytosol. Glycerol Teichoic Acid Synthesis, encoded by sulfatase or sulfatase.
- 3 Glucose equivalents → Cellotriose_e + 2 H2O_e in the extracellular space. Glucose equivalent conversion 3, no gene assigned.
- 4 Glucose equivalents → Cellotetraose_e + 3 H2O_e in the extracellular space. Glucose equivalent conversion 4, no gene assigned.
- 5 Glucose equivalents → Cellopentaose_e + 4 H2O_e in the extracellular space. Glucose equivalent conversion 5, no gene assigned.
- 6 Glucose equivalents → Cellohexaose_e + 5 H2O_e in the extracellular space. Glucose equivalent conversion 6, no gene assigned.

Genes: CLO1313_RS07070_CDS_1, CLO1313_RS14510_CDS_1, CLO1313_RS03210_CDS_1, CLO1313_RS09150_CDS_1, CLO1313_RS09045_CDS_1, CLO1313_RS02665_CDS_1, CLO1313_RS11155_CDS_1, CLO1313_RS09915_CDS_1, CLO1313_RS11090_CDS_1, CLO1313_RS08010_CDS_1, CLO1313_RS15440_CDS_1, CLO1313_RS08090_CDS_1, CLO1313_RS07205_CDS_1, CLO1313_RS04370_CDS_1, CLO1313_RS13955_CDS_1, CLO1313_RS07470_CDS_1, CLO1313_RS02020_CDS_1, CLO1313_RS07515_CDS_1, CLO1313_RS03220_CDS_1, CLO1313_RS09910_CDS_1, CLO1313_RS02025_CDS_1, CLO1313_RS08560_CDS_1, CLO1313_RS08595_CDS_1, CLO1313_RS09145_CDS_1, CLO1313_RS10235_CDS_1, CLO1313_RS12825_CDS_1, CLO1313_RS09890_CDS_1, CLO1313_RS04360_CDS_1, CLO1313_RS13380_CDS_1, CLO1313_RS09185_CDS_1, CLO1313_RS02085_CDS_1, CLO1313_RS08380_CDS_1, CLO1313_RS08095_CDS_1, CLO1313_RS07080_CDS_1, CLO1313_RS01785_CDS_1, CLO1313_RS00705_CDS_1, CLO1313_RS00915_CDS_1, CLO1313_RS01780_CDS_1, CLO1313_RS02010_CDS_1, CLO1313_RS02120_CDS_1, CLO1313_RS02200_CDS_1, CLO1313_RS03545_CDS_1, CLO1313_RS06605_CDS_1, CLO1313_RS06630_CDS_1, CLO1313_RS07895_CDS_1, CLO1313_RS08015_CDS_1, CLO1313_RS09035_CDS_1, CLO1313_RS09190_CDS_1, CLO1313_RS09635_CDS_1, CLO1313_RS09905_CDS_1, CLO1313_RS09925_CDS_1, CLO1313_RS10065_CDS_1, CLO1313_RS10750_CDS_1, CLO1313_RS11010_CDS_1, CLO1313_RS11085_CDS_1, CLO1313_RS11345_CDS_1, CLO1313_RS12460_CDS_1, CLO1313_RS13020_CDS_1, CLO1313_RS13665_CDS_1, CLO1313_RS14110_CDS_1, CLO1313_RS14190_CDS_1, CLO1313_RS14195_CDS_1, CLO1313_RS14250_CDS_1, CLO1313_RS14345_CDS_1, CLO1313_RS14960_CDS_1, CLO1313_RS09095_CDS_1, CLO1313_RS14795_CDS_1, CLO1313_RS05090_CDS_1, CLO1313_RS09485_CDS_1, CLO1313_RS05115_CDS_1, CLO1313_RS05100_CDS_1, CLO1313_RS00530_CDS_1, CLO1313_RS00535_CDS_1, CLO1313_RS01575_CDS_1, CLO1313_RS10635_CDS_1, CLO1313_RS10090_CDS_1, CLO1313_RS03505_CDS_1, CLO1313_RS13085_CDS_1, CLO1313_RS12060_CDS_1, CLO1313_RS05990_CDS_1, CLO1313_RS12550_CDS_1, CLO1313_RS06095_CDS_1, CLO1313_RS10375_CDS_1, CLO1313_RS13325_CDS_1, CLO1313_RS00245_CDS_1, CLO1313_RS15230_CDS_1, CLO1313_RS01215_CDS_1, CLO1313_RS14765_CDS_1, CLO1313_RS04985_CDS_1, CLO1313_RS14485_CDS_1, CLO1313_RS07105_CDS_1, CLO1313_RS12555_CDS_1, CLO1313_RS06790_CDS_1, CLO1313_RS09895_CDS_1, CLO1313_RS10590_CDS_1, CLO1313_RS10655_CDS_1, CLO1313_RS04405_CDS_1, CLO1313_RS07765_CDS_1, GenBank_NADH__quinone_oxidoreductase,_E_subunit, GenBank_ferredoxin, GenBank_NADH_dehydrogenase_quinone, GenBank_hydrogenase,_Fe__only, CLO1313_RS07925_CDS_1, CLO1313_RS11095_CDS_1, CLO1313_RS12830_CDS_1, CLO1313_RS02840_CDS_1, CLO1313_RS09060_CDS_1, CLO1313_RS09065_CDS_1, CLO1313_RS09070_CDS_1, CLO1313_RS10610_CDS_1, GenBank_Protein__tyrosine__phosphatase_1367, GenBank_Protein__tyrosine__phosphatase_2654, GenBank_phosphatidate_cytidylyltransferase, CLO1313_RS10430_CDS_1, CLO1313_RS10995_CDS_1, sulfatase, CLO1313_RS09440_CDS_1, GenBank_anaerobic_ribonucleoside__triphosphate_reductase